# De Novo Triacylglycerol Biosynthesis TG(20:0/22:5(7Z,10Z,13Z,16Z,19Z)/14:1(9Z)) (SMP0169304, PW170973)

Organism: Rattus norvegicus
Category: Metabolite Pathway / Metabolic
Propagated by homology from SMP0019435

## Reactions among these elements
1. Dihydroxyacetone phosphate + NADH => Glycerol 3-phosphate + NAD; enzyme: Glycerol-3-phosphate dehydrogenase [NAD(+)], cytoplasmic
2. Eicosanoyl-CoA + Glycerol 3-phosphate => Coenzyme A + LysoPA(20:0/0:0); enzyme: Glycerol-3-phosphate acyltransferase (Gpat2)
3. LysoPA(20:0/0:0) + Clupanodonoyl-CoA => Coenzyme A + PA(20:0/22:5(7Z,10Z,13Z,16Z,19Z)); enzyme: 1-Acyl-sn-glycerol-3-phosphate acyltransferase
4. PA(20:0/22:5(7Z,10Z,13Z,16Z,19Z)) + Water => DG(20:0/22:5(7Z,10Z,13Z,16Z,19Z)/0:0) + Phosphate; enzyme: Phosphatidate phosphatase
5. DG(20:0/22:5(7Z,10Z,13Z,16Z,19Z)/0:0) + Myristoleoyl-CoA => TG(20:0/22:5(7Z,10Z,13Z,16Z,19Z)/14:1(9Z)) + Coenzyme A; enzyme: Diacylglycerol O-acyltransferase

## Proteins
Glycerol-3-phosphate dehydrogenase [NAD(+)], cytoplasmic (Gpd1, Q5I0F4)

## Metabolites
Clupanodonoyl-CoA; Coenzyme A; DG(20:0/22:5(7Z,10Z,13Z,16Z,19Z)/0:0); Dihydroxyacetone phosphate; Eicosanoyl-CoA; Glycerol 3-phosphate; Hydrogen Ion; LysoPA(20:0/0:0); Myristoleoyl-CoA; NAD; NADH; PA(20:0/22:5(7Z,10Z,13Z,16Z,19Z)); Phosphate; TG(20:0/22:5(7Z,10Z,13Z,16Z,19Z)/14:1(9Z)); Water

## Summary
A triglyceride (TG, triacylglycerol, TAG, or triacylglyceride) is an ester derived from glycerol and three fatty acids. Triglycerides are the main constituents of body fat in humans and other animals, as well as vegetable fat. They are also present in the blood to enable the bidirectional transference of adipose fat and blood glucose from the liver, and are a major component of human skin oils. (Wikipedia) De novo biosynthesis of triglycerides is also known as the phosphatidic acid pathway, and it is mainly associated with the liver and adipose tissue. All membrane-localized enzymes are coloured dark green in the image. First, dihydroxyacetone phosphate (or glycerone phosphate) from glycolysis is used by the cytosolic enzyme glycerol-3-phosphate dehydrogenase [NAD(+)] to synthesize sn-glycerol 3-phosphate. Second, the mitochondrial outer membrane enzyme glycerol-3-phosphate acyltransferase esterifies an acyl-group to the sn-1 position of sn-glycerol 3-phosphate to form 1-acyl-sn-glycerol 3-phosphate (lysophosphatidic acid or LPA). The next three steps are localized to the endoplasmic reticulum membrane. The enzyme 1-acyl-sn-glycerol-3-phosphate acyltransferase converts LPA into phosphatidic acid (1,2-diacyl-sn-glycerol 3-phosphate) by esterifying an acyl-group to the sn-2 position of the glycerol backbone. Next, magnesium-dependent phosphatidate phosphatase catalyzes the conversion of phosphatidic acid into diacylglycerol. Last, the enzyme diacylglycerol O-acyltransferase synthesizes triacylglycerol from diacylglycerol and a fatty acyl-CoA.

## References
PMID 15057822, PMID 22673903